Riboflavin metabolism in Streptococcus pseudopneumoniae IS7493
Subsystem of 1054460.4 (emmamglass/ProbioticsAndWomensHealth), a genome-scale metabolic model of Streptococcus pseudopneumoniae IS7493. It holds 10 reactions and 14 genes.
The model file names no subsystems; reactions are grouped by the subsystem or pathway that their identifiers have in BiGG, VMH, KEGG or MetaCyc, so a group may be only a fragment of its pathway.
Gene identifiers with a prefix, such as ege:EM595_1046, appear to be sequence matches in KEGG and can belong to other species.

1. 5-amino-6-(5-phosphoribitylamino)uracil phosphatase, EC 3.1.3.-, 3.1.3.104
   5-Amino-6--5-phosphoribitylaminouracil + H2O -> 4--1-D-Ribitylamino-5-aminouracil + Phosphate  (cytosol)
   Genes: ege:EM595_1046 or bmet:BMMGA3_09445 or bsn:BSn5_13635 or bay:RBAM_004270 or sjj:SPJ_0295 or ssah:HSISS4_00894 or pnp:IJ22_02920 or hmn:HM131_02740

2. 5-amino-6-(D-ribitylamino)uracil butanedionetransferase, EC 2.5.1.78
   3-4-dihydroxy-2-butanone4-phosphate + 4--1-D-Ribitylamino-5-aminouracil -> 2 H2O + Phosphate + H+ + 6-7-Dimethyl-8--1-D-ribityllumazine  (cytosol)
   Genes: std:SPPN_01585

3. 6,7-Dimethyl-8-(1-D-ribityl)lumazine:6,7-dimethyl-8-(1-D-ribityl), EC 2.5.1.9
   2 6-7-Dimethyl-8--1-D-ribityllumazine + H+ -> Riboflavin + 4--1-D-Ribitylamino-5-aminouracil  (cytosol)
   Genes: std:SPPN_01595

4. ATP:riboflavin 5'-phosphotransferase, EC 2.7.1.26
   ATP + Riboflavin <-> ADP + FMN  (cytosol)
   Genes: sbr:SY1_23010 or std:SPPN_05510

5. Fmn Hydrolase, EC 3.1.3.-, 3.1.3.102, 3.1.3.2
   H2O + FMN -> Riboflavin + Phosphate + H+  (cytosol)
   Genes: ege:EM595_1046 or ssah:HSISS4_00894

6. ATP:FMN adenylyltransferase, EC 2.7.7.2
   ATP + FMN -> PPi + FAD  (cytosol)
   Genes: sbr:SY1_23010 or std:SPPN_05510

7. 3,4-Dihydroxy-2-butanone 4-phosphate synthase, EC 4.1.99.12
   D-Ribulose5-phosphate -> Formate + H+ + 3-4-dihydroxy-2-butanone4-phosphate  (cytosol)
   Genes: std:SPPN_01590

8. GTP 7,8-8,9-dihydrolase (diphosphate-forming), EC 3.5.4.25
   3 H2O + GTP -> 2,5-Diamino-6-(5'-phosphoribosylamino)-4-pyrimidineone + PPi + Formate + 3 H+  (cytosol)
   Genes: std:SPPN_01590

9. 2,5-Diamino-6-hydroxy-4-(5-phosphoribosylamino)-pyrimidine 2-aminohydrolase, EC 3.5.4.26
   H2O + H+ + 2,5-Diamino-6-(5'-phosphoribosylamino)-4-pyrimidineone -> 5-Amino-6--5-phosphoribosylaminouracil + NH3  (cytosol)
   Genes: spp:SPP_0235

10. 5-Amino-6-(5-Phosphoribitylamino)Uracil:Nadp+ 1'-Oxidoreductase, EC 1.1.1.193
   NADP + 5-Amino-6--5-phosphoribitylaminouracil <-> NADPH + H+ + 5-Amino-6--5-phosphoribosylaminouracil  (cytosol)
   Genes: spp:SPP_0235

Genes: ege:EM595_1046, bmet:BMMGA3_09445, bsn:BSn5_13635, bay:RBAM_004270, sjj:SPJ_0295, ssah:HSISS4_00894, pnp:IJ22_02920, hmn:HM131_02740, std:SPPN_01595, sbr:SY1_23010, std:SPPN_05510, std:SPPN_01585, std:SPPN_01590, spp:SPP_0235